One subsystem of 267671.5.cop (O2U/Lepto-Gluc-Metab), a genome-scale metabolic model of an organism or community that the file does not name: 20 reactions and 26 genes.
The model file names no subsystems; reactions are grouped by the subsystem or pathway that their identifiers have in BiGG, VMH, KEGG or MetaCyc, so a group may be only a fragment of its pathway.
Identifiers like lil:LA_1481 are KEGG genes, often of other species, which seem to stand in for this genome's matching genes.

1. 1-pyrroline-5-carboxylate reductase, EC 1.5.1.2
   L-Proline + NADP <=> 1-Pyrroline-5-carboxylate + NADPH + 2 H+  (cytosol)
   Genes: lil:LA_1481 or aka:TKWG_11425

2. 1-pyrroline-5-carboxylate reductase, EC 1.5.1.2
   NAD + L-Proline <=> NADH + 2 H+ + 1-Pyrroline-5-carboxylate  (cytosol)
   Genes: lil:LA_1481 or aka:TKWG_11425

3. HPROa, EC 1.5.1.2
   trans-4-Hydroxy-L-proline + NAD <=> 3-Hydroxy-L-1-pyrroline-5-carboxylate + NADH + 2 H+  (cytosol)
   Genes: lil:LA_1481 or aka:TKWG_11425

4. L-hydroxyproline dehydrogenase (NADP), EC 1.5.1.2
   NADP + trans-4-Hydroxy-L-proline <=> NADPH + 2 H+ + 3-Hydroxy-L-1-pyrroline-5-carboxylate  (cytosol)
   Genes: lil:LA_1481 or aka:TKWG_11425

5. 4-Guanidinobutanamide amidohydrolase, EC 3.5.1.4
   4-Guanidinobutanamide + H2O => 4-Guanidinobutanoate + NH3  (cytosol)
   Genes: lagg:B0E33_10030 or lic:LIC_12392 or fbt:D770_25305

6. N-Acetylputrescine:oxygen, EC 1.4.3.4
   N-Acetylputrescine + H2O + O2 => N4-Acetylaminobutanal + NH3 + H2O2  (cytosol)
   Genes: cthe:Chro_2389 or grs:C7S20_17155

7. N4-Acetylaminobutanal:NAD+ oxidoreductase, EC 1.2.1.3
   H2O + NAD + N4-Acetylaminobutanal <=> 4-Acetamidobutanoate + NADH + 2 H+  (cytosol)
   Genes: lic:LIC_12761 or sld:T261_0279

8. Creatinine iminohydrolase, EC 3.5.4.1, 3.5.4.21
   Creatinine + H2O + H+ <=> N-Methylhydantoin + NH3  (cytosol)
   Genes: lil:LA_4330

9. 4-Aminobutyraldehyde:NAD+ oxidoreductase, EC 1.2.1.3
   4-Aminobutanal + H2O + NADP <=> GABA + NADPH + 2 H+  (cytosol)
   Genes: lic:LIC_12761 or sld:T261_0279

10. 1-pyrroline dehydrogenase, EC 1.2.1.-, 1.2.1.19, 1.2.1.3
   H2O + NAD + 4-Aminobutanal <=> NADH + 2 H+ + GABA  (cytosol)
   Genes: lic:LIC_12761 or sld:T261_0279

11. L-erythro-4-Hydroxyglutamate:2-oxoglutarate aminotransferase, EC 2.6.1.1, 2.6.1.23
   (2S,4R)-2-amino-4-hydroxypentanedioate + 2-Oxoglutarate <=> (2R)-2-hydroxy-4-oxopentanedioate + L-Glutamate  (cytosol)
   Genes: lic:LIC_11790 or kst:KSMBR1_2855 or pmut:DPM13_18890 or kqi:F1D05_15540

12. Amino-Acid N-Acetyltransferase, EC 2.3.1.1
   Acetyl-CoA + L-Glutamate => CoA + H+ + N-Acetyl-L-glutamate  (cytosol)
   Genes: cga:Celgi_2410 or lic:LIC_12711 or lic:LIC_13271

13. ACETYLGLUTKIN-RXN, EC 2.7.2.8
   N-Acetyl-L-glutamate + ATP <=> ADP + n-acetylglutamyl-phosphate  (cytosol)
   Genes: lil:LB_114 or lic:LIC_11308

14. N-Acetyl-G-Glutamyl-Phosphate Reductase, Irreversible, Mitochondrial, EC 1.2.1.38
   n-acetylglutamyl-phosphate + NADPH + H+ <=> 2-Acetamido-5-oxopentanoate + NADP + Phosphate  (cytosol)
   Genes: lic:LIC_11746

15. 2-N-acetyl-L-ornithine:2-oxoglutarate 5-aminotransferase, EC 2.6.1.11
   2-Oxoglutarate + N-Acetylornithine <=> L-Glutamate + 2-Acetamido-5-oxopentanoate  (cytosol)
   Genes: lil:LA_2153

16. ATP-L-glutamate 5-phosphotransferase, EC 2.7.2.11
   ATP + L-Glutamate <=> ADP + L-Glutamyl 5-phosphate  (cytosol)
   Genes: lil:LA_0853

17. Glutamate-5-Semialdehyde Dehydrogenase, Glyoxysome, EC 1.2.1.41
   L-Glutamyl 5-phosphate + NADPH + H+ => L-Glutamate5-semialdehyde + NADP + Phosphate  (cytosol)
   Genes: lic:LIC_12771

18. 2-N-acetyl-L-ornithine:L-glutamate N-acetyltransferase, EC 2.3.1.35
   N-Acetylornithine + L-Glutamate <=> Ornithine + N-Acetyl-L-glutamate  (cytosol)
   Genes: lic:LIC_13271

19. Ornithine Decarboxylase, EC 4.1.1.17
   Ornithine + H+ => CO2 + Putrescine  (cytosol)
   Genes: nsh:GXM_10276

20. Carbamoyl-phosphate:L-ornithine carbamoyltransferase, EC 2.1.3.3
   Ornithine + Carbamoylphosphate => Citrulline + Phosphate + H+  (cytosol)
   Genes: rgn:RGna_12855 or lil:LA_2840

Genes: lic:LIC_11746, lil:LA_1481, aka:TKWG_11425, lil:LB_114, lic:LIC_11308, lagg:B0E33_10030, lic:LIC_12392, fbt:D770_25305, lic:LIC_12771, cga:Celgi_2410, lic:LIC_12711, lic:LIC_13271, cthe:Chro_2389, grs:C7S20_17155, lil:LA_4330, lil:LA_0853, lic:LIC_12761, sld:T261_0279, nsh:GXM_10276, lic:LIC_11790, kst:KSMBR1_2855, pmut:DPM13_18890, kqi:F1D05_15540, rgn:RGna_12855, lil:LA_2840, lil:LA_2153

Subsystem: Arginine and proline metabolism